UACC_257_Zielinski_2017_core (PhysiCelldFBA/dfba_sbml_models): Valine, leucine, and isoleucine metabolism
Organism: Homo sapiens
21 reactions and 22 genes.
The model file names no subsystems; reactions are grouped by the subsystem or pathway that their identifiers have in BiGG, VMH, KEGG or MetaCyc, so a group may be only a fragment of its pathway.

reaction | equation | compartment | EC | gene rule | PMID
isoleucine transaminase | 2-Oxoglutarate + L-Isoleucine ⇌ (S)-3-Methyl-2-oxopentanoate + L-Glutamate | cytosol | 2.6.1.42 | BCAT1 | -
leucine transaminase | 2-Oxoglutarate + L-Leucine ⇌ 4-Methyl-2-oxopentanoate + L-Glutamate | cytosol | 2.6.1.42, 2.6.1.6, 2.6.1.67 | BCAT1 | -
valine transaminase | 2-Oxoglutarate + L-Valine ⇌ 3-Methyl-2-oxobutanoate + L-Glutamate | cytosol | 2.6.1.42, 2.6.1.6 | BCAT1 | -
2-oxoisovalerate dehydrogenase (acylating; 4-methyl-2-oxopentaoate), mitochondrial | 4-Methyl-2-oxopentanoate + CoA + NAD+ → CO2 + Isovaleryl-CoA + NADH | mitochondrion | 1.2.1, 1.2.1.25 | (BCKDHA and BCKDHB and DBT and DLD) or (BCKDHA and BCKDHB and DBT and DLD) | -
acyl-CoA dehydrogenase (isovaleryl-CoA), mitochondrial | FAD + Isovaleryl-CoA → 3-Methylbut-2-enoyl-CoA + FADH2 | mitochondrion | 1.3.8.4, 1.3.8.7, 1.3.99.10 | IVD | -
methylcrotonoyl-CoA carboxylase, mitochondrial | 3-Methylbut-2-enoyl-CoA + ATP + Bicarbonate ⇌ 3-Methylglutaconyl-CoA + ADP + H+ + Phosphate | mitochondrion | 6.4.1.4 | MCCC1 and MCCC2 | -
methylglutaconyl-CoA hydratase (reversible), mitochondrial | 3-Methylglutaconyl-CoA + H2O ⇌ Hydroxymethylglutaryl-CoA | mitochondrion | 4.2.1.18 | AUH | -
2-oxoisovalerate dehydrogenase (acylating; 3-methyl-2-oxobutanoate), mitochondrial | 3-Methyl-2-oxobutanoate + CoA + NAD+ → CO2 + Isobutyryl-CoA + NADH | mitochondrion | 1.2.1.25 | (BCKDHA and BCKDHB and DBT and DLD) or (BCKDHA and BCKDHB and DBT and DLD) | -
acyl-CoA dehydrogenase (isobutyryl-CoA), mitochondrial | FAD + Isobutyryl-CoA → 2-Methylprop-2-enoyl-CoA + FADH2 | mitochondrion | 1.3.8, 1.3.99.3 | ACADM or ACAD8 | -
3-hydroxyacyl-CoA dehydratase (3-hydroxyisobutyryl-CoA) (mitochondria) | 2-Methylprop-2-enoyl-CoA + H2O ⇌ (S)-3-Hydroxyisobutyryl-CoA | mitochondrion | 4.2.1.17 | ECHS1 or (HADHA and HADHB) | -
3-hydroxyisobutyryl-CoA hydrolase, mitochondrial | (S)-3-Hydroxyisobutyryl-CoA + H2O → 3-Hydroxy-2-methylpropanoate + CoA + H+ | mitochondrion | 3.1.2.4 | - | -
3-hydroxyisobutyrate dehydrogenase, mitochondrial | 3-Hydroxy-2-methylpropanoate + NAD+ ⇌ 2-Methyl-3-oxopropanoate + H+ + NADH | mitochondrion | 1.1.1.31 | HIBADH | -
malonate-semialdehyde dehydrogenase (acetylating), mitochondrial | 2-Methyl-3-oxopropanoate + CoA + NAD+ → H+ + (R)-Methylmalonyl-CoA + NADH | mitochondrion | 1.2.1.18 | - | -
methylmalonyl-CoA epimerase/racemase | (R)-Methylmalonyl-CoA ⇌ (S)-Methylmalonyl-CoA | mitochondrion | 5.1.99.1 | MCEE | -
methylmalonyl-CoA mutase | (R)-Methylmalonyl-CoA ⇌ Succinyl-CoA | mitochondrion | 5.4.99.2 | MMUT | -
2-oxoisovalerate dehydrogenase (acylating; 3-methyl-2-oxopentanoate), mitochondrial | (S)-3-Methyl-2-oxopentanoate + CoA + NAD+ → 2-Methylbutanoyl-CoA + CO2 + NADH | mitochondrion | 1.2.1, 1.2.1.25 | (BCKDHA and BCKDHB and DBT and DLD) or (BCKDHA and BCKDHB and DBT and DLD) | -
acyl-CoA dehydrogenase (2-methylbutanoyl-CoA), mitochondrial | 2-Methylbutanoyl-CoA + FAD → trans-2-Methylbut-2-enoyl-CoA + FADH2 | mitochondrion | 1.3.99.3 | ACADSB or ACADM | -
2-Methylprop-2-enoyl-CoA (2-Methylbut-2-enoyl-CoA), mitochondrial | trans-2-Methylbut-2-enoyl-CoA + H2O ⇌ (S)-3-Hydroxy-2-methylbutyryl-CoA | mitochondrion | 4.2.1.17 | ECHS1 or (HADHA and HADHB) | -
3-hydroxyacyl-CoA dehydrogenase (2-Methylacetoacetyl-CoA), mitochondrial | (S)-3-Hydroxy-2-methylbutyryl-CoA + NAD+ ⇌ 2-Methyl-3-acetoacetyl-CoA + H+ + NADH | mitochondrion | 1.1.1.178, 1.1.1.35 | HSD17B10 | -
acetyl-CoA C-acetyltransferase, mitochondrial | 2-Methyl-3-acetoacetyl-CoA + CoA ⇌ Acetyl-CoA + Propanoyl-CoA | mitochondrion | 2.3.1.16, 2.3.1.9 | ACAT1 | -
Propionyl-CoA carboxylase, mitochondrial | ATP + Bicarbonate + Propanoyl-CoA → ADP + H+ + (S)-Methylmalonyl-CoA + Phosphate | mitochondrion | 6.4.1.3 | PCCA and PCCB | -

Genes: ACAT1, ACADSB, ACADM, IVD, ACAD8, ECHS1, HADHA, HADHB, HSD17B10, HIBADH, BCAT1, MCCC1, MCCC2, AUH, MCEE, MMUT, BCKDHA, BCKDHB, DBT, DLD, PCCA, PCCB